One subsystem of Mada106 (Talon-Jost/SynCom), a genome-scale metabolic model of an organism or community that the file does not name: 3 reactions and 1 gene.

1. rxn04674, EC 2.1.1.163
   S-Adenosyl-L-methionine + Demethylphylloquinone -> H+ + S-Adenosyl-homocysteine + Vitamin K1  (cytosol)
   Genes: gnl_DSMZ_unitig_0_quiver_consensus_439757_440443

2. S-adenosylmethione:2-demthylmenaquinole methyltransferase (menaquinone 8), EC 2.1.1.163
   S-Adenosyl-L-methionine + 2-Demethylmenaquinol 8 -> H+ + S-Adenosyl-homocysteine + Menaquinol 8  (cytosol)
   Genes: gnl_DSMZ_unitig_0_quiver_consensus_439757_440443

3. RXN-9220, EC 2.1.1.163
   S-Adenosyl-L-methionine + 2-[(2E,6E,10E,14E,18E)-3,7,11,15,19,23-hexamethyltetracosa-2,6,10,14,18,22-hexaen-1-yl]naphthalene-1,4-diol -> H+ + S-Adenosyl-homocysteine + Menaquinol6  (cytosol)
   Genes: gnl_DSMZ_unitig_0_quiver_consensus_439757_440443

Subsystem: menaquinol-4 biosynthesis I